One subsystem of blankName (QuantitativeBiology/ai-hackathon-humangem), a genome-scale metabolic model of Homo sapiens: 112 reactions and 8 genes.

- CoA + O-butanoylcarnitine <=> butyryl-CoA + L-carnitine in the mitochondria. MAR00161 (EC 2.3.1.7), encoded by CRAT or CPT2. PMID 12133002, 4475632, 5810070.
- L-carnitine [cytosol] + O-butanoylcarnitine [mitochondria] <=> L-carnitine [mitochondria] + O-butanoylcarnitine [cytosol]. MAR00160, encoded by SLC25A20. PMID 14598172, 18406340, 6361812, 8132483, 1735445, 1988962, 2351134, 2355017, 7892212.
- L-carnitine [mitochondria] + L-octanoylcarnitine [cytosol] <=> L-carnitine [cytosol] + L-octanoylcarnitine [mitochondria]. MAR00162, encoded by SLC25A20. PMID 14598172, 18406340, 6361812, 8132483, 1735445, 1988962, 2351134, 2355017, 7892212.
- L-carnitine [cytosol] + O-propanoylcarnitine [mitochondria] <=> L-carnitine [mitochondria] + O-propanoylcarnitine [cytosol]. MAR02596, encoded by SLC25A20 or SLC25A29. PMID 14598172, 18406340, 6361812, 8132483, 1735445, 1988962, 2351134, 2355017, 7892212.
- CoA + L-octanoylcarnitine <=> L-carnitine + octanoyl-CoA in the mitochondria. Octanoyl-CoA:L-carnitine O-octanoyltransferase (EC 2.3.1.137), encoded by CROT. PMID 1735445, 1988962, 2355017, 6361812, 7892212.
- L-carnitine [mitochondria] + O-acetylcarnitine [cytosol] => L-carnitine [cytosol] + O-acetylcarnitine [mitochondria]. MAR02592, encoded by SLC25A20 or SLC25A29. PMID 14598172, 18406340, 6361812, 8132483, 1735445, 1988962, 2351134, 2355017, 7892212.
- dodecanoylcarnitine [mitochondria] + L-carnitine [cytosol] <=> dodecanoylcarnitine [cytosol] + L-carnitine [mitochondria]. MAR02603, encoded by SLC22A9 or SLC22A1 or SLC25A20 or SLC25A29 or SLC22A4.
- CoA + O-acetylcarnitine <=> acetyl-CoA + L-carnitine in the mitochondria. Acetyl-CoA:carnitine O-acetyltransferase (EC 2.3.1.7), encoded by CRAT or CPT2. PMID 14598172, 2351134, 6361812, 8132483.
- CoA + O-propanoylcarnitine <=> L-carnitine + propanoyl-CoA in the mitochondria. MAR02598 (EC 2.3.1.7), encoded by CRAT or CPT2. PMID 12133002, 4475632, 5810070.
- L-carnitine [mitochondria] + malonyl-carnitine [cytosol] => L-carnitine [cytosol] + malonyl-carnitine [mitochondria]. MAR02600, encoded by SLC22A9 or SLC22A1 or SLC25A20 or SLC25A29 or SLC22A4. PMID 14598172, 18406340, 6361812, 8132483, 1735445, 1988962, 2351134, 2355017, 7892212.
- L-carnitine [cytosol] + tridecanoylcarnitine [mitochondria] <=> L-carnitine [mitochondria] + tridecanoylcarnitine [cytosol]. MAR02606, encoded by SLC22A9 or SLC22A1 or SLC25A20 or SLC25A29 or SLC22A4.
- CoA + malonyl-carnitine <=> L-carnitine + malonyl-CoA in the mitochondria. palmitoyl-CoA:L-carnitine O-palmitoyltransferase (EC 2.3.1.7), encoded by CRAT or CPT2. PMID 1735445, 1988962, 2355017, 6361812, 7892212.
- CoA + dodecanoylcarnitine <=> lauroyl-CoA + L-carnitine in the mitochondria. MAR02604 (EC 2.3.1.7), encoded by CRAT or CPT2.
- CoA + tridecanoylcarnitine <=> L-carnitine + tridecanoyl-CoA in the mitochondria. MAR02607 (EC 2.3.1.7), encoded by CRAT or CPT2.
- L-carnitine [cytosol] + tetradecanoylcarnitine [mitochondria] <=> L-carnitine [mitochondria] + tetradecanoylcarnitine [cytosol]. MAR02609, encoded by SLC22A9 or SLC22A1 or SLC25A20 or SLC25A29 or SLC22A4.
- CoA + tetradecanoylcarnitine <=> L-carnitine + myristoyl-CoA in the mitochondria. MAR02610 (EC 2.3.1.7), encoded by CRAT or CPT2.
- L-carnitine [cytosol] + tetradecenoylcarnitine(5) [mitochondria] <=> L-carnitine [mitochondria] + tetradecenoylcarnitine(5) [cytosol]. MAR02612, encoded by SLC22A9 or SLC22A1 or SLC25A20 or SLC25A29 or SLC22A4.
- (9E)-tetradecenoyl-CoA + L-carnitine <=> CoA + tetradecenoylcarnitine(5) in the mitochondria. MAR02613 (EC 2.3.1.7), encoded by CRAT or CPT2.
- L-carnitine [cytosol] + tetradecenoylcarnitine(7) [mitochondria] <=> L-carnitine [mitochondria] + tetradecenoylcarnitine(7) [cytosol]. MAR02616, encoded by SLC22A9 or SLC22A1 or SLC25A20 or SLC25A29 or SLC22A4.
- (7Z)-tetradecenoyl-CoA + L-carnitine <=> CoA + tetradecenoylcarnitine(7) in the mitochondria. MAR02618 (EC 2.3.1.7), encoded by CRAT or CPT2.
- L-carnitine [cytosol] + tetradecenoylcarnitine(9) [mitochondria] <=> L-carnitine [mitochondria] + tetradecenoylcarnitine(9) [cytosol]. MAR02621, encoded by SLC22A9 or SLC22A1 or SLC25A20 or SLC25A29 or SLC22A4.
- 5-tetradecenoyl-CoA + L-carnitine <=> CoA + tetradecenoylcarnitine(9) in the mitochondria. MAR02622 (EC 2.3.1.7), encoded by CRAT or CPT2.
- L-carnitine [cytosol] + pentadecanoylcarnitine [mitochondria] <=> L-carnitine [mitochondria] + pentadecanoylcarnitine [cytosol]. MAR02624, encoded by SLC22A9 or SLC22A1 or SLC25A20 or SLC25A29 or SLC22A4.
- CoA + pentadecanoylcarnitine <=> L-carnitine + pentadecanoyl-CoA in the mitochondria. MAR02625 (EC 2.3.1.7), encoded by CRAT or CPT2.
- L-carnitine [cytosol] + L-palmitoylcarnitine [mitochondria] <=> L-carnitine [mitochondria] + L-palmitoylcarnitine [cytosol]. MAR02629, encoded by SLC22A9 or SLC22A1 or SLC25A20 or SLC25A29 or SLC22A4. PMID 14598172, 18406340, 6361812, 8132483, 1735445, 1988962, 2351134, 2355017, 7892212, 9399886.
- CoA + L-palmitoylcarnitine <=> L-carnitine + palmitoyl-CoA in the mitochondria. palmitoyl-CoA:L-carnitine O-palmitoyltransferase (EC 2.3.1.7), encoded by CRAT or CPT2. PMID 1735445, 1988962, 2355017, 6361812, 7892212, 7711730.
- hexadecenoylcarnitine(9) [mitochondria] + L-carnitine [cytosol] <=> hexadecenoylcarnitine(9) [cytosol] + L-carnitine [mitochondria]. MAR02634, encoded by SLC22A9 or SLC22A1 or SLC25A20 or SLC25A29 or SLC22A4.
- 7-hexadecenoyl-CoA + L-carnitine <=> CoA + hexadecenoylcarnitine(9) in the mitochondria. MAR02635 (EC 2.3.1.7), encoded by CRAT or CPT2.
- L-carnitine [cytosol] + palmitoleoyl-carnitine [mitochondria] <=> L-carnitine [mitochondria] + palmitoleoyl-carnitine [cytosol]. MAR02638, encoded by SLC22A9 or SLC22A1 or SLC25A20 or SLC25A29 or SLC22A4. PMID 14598172, 18406340, 6361812, 8132483, 1735445, 1988962, 2351134, 2355017, 7892212.
- CoA + palmitoleoyl-carnitine <=> L-carnitine + palmitoleoyl-CoA in the mitochondria. palmitoyl-CoA:L-carnitine O-palmitoyltransferase (EC 2.3.1.7), encoded by CRAT or CPT2. PMID 1735445, 1988962, 2355017, 6361812, 7892212.
- heptadecanoylcarnitine [mitochondria] + L-carnitine [cytosol] <=> heptadecanoylcarnitine [cytosol] + L-carnitine [mitochondria]. MAR02644, encoded by SLC22A9 or SLC22A1 or SLC25A20 or SLC25A29 or SLC22A4.
- CoA + heptadecanoylcarnitine <=> heptadecanoyl-CoA + L-carnitine in the mitochondria. MAR02646 (EC 2.3.1.7), encoded by CRAT or CPT2.
- heptadecenoylcarnitine(7) [mitochondria] + L-carnitine [cytosol] <=> heptadecenoylcarnitine(7) [cytosol] + L-carnitine [mitochondria]. MAR02649, encoded by SLC22A9 or SLC22A1 or SLC25A20 or SLC25A29 or SLC22A4.
- (10Z)-heptadecenoyl-CoA + L-carnitine <=> CoA + heptadecenoylcarnitine(7) in the mitochondria. MAR02650 (EC 2.3.1.7), encoded by CRAT or CPT2.
- heptadecenoylcarnitine(8) [mitochondria] + L-carnitine [cytosol] <=> heptadecenoylcarnitine(8) [cytosol] + L-carnitine [mitochondria]. MAR02652, encoded by SLC22A9 or SLC22A1 or SLC25A20 or SLC25A29 or SLC22A4.
- 9-heptadecenoyl-CoA + L-carnitine <=> CoA + heptadecenoylcarnitine(8) in the mitochondria. MAR02653 (EC 2.3.1.7), encoded by CRAT or CPT2.
- L-carnitine [cytosol] + stearoylcarnitine [mitochondria] <=> L-carnitine [mitochondria] + stearoylcarnitine [cytosol]. MAR02655, encoded by SLC22A9 or SLC22A1 or SLC25A20 or SLC25A29 or SLC22A4.
- CoA + stearoylcarnitine <=> L-carnitine + stearoyl-CoA in the mitochondria. MAR02656 (EC 2.3.1.7), encoded by CRAT or CPT2.
- L-carnitine [cytosol] + octadecenoylcarnitine(5) [mitochondria] <=> L-carnitine [mitochondria] + octadecenoylcarnitine(5) [cytosol]. MAR02658, encoded by SLC22A9 or SLC22A1 or SLC25A20 or SLC25A29 or SLC22A4.
- (13Z)-octadecenoyl-CoA + L-carnitine <=> CoA + octadecenoylcarnitine(5) in the mitochondria. MAR02659 (EC 2.3.1.7), encoded by CRAT or CPT2.
- L-carnitine [cytosol] + octadecenoylcarnitine(7) [mitochondria] <=> L-carnitine [mitochondria] + octadecenoylcarnitine(7) [cytosol]. MAR02661, encoded by SLC22A9 or SLC22A1 or SLC25A20 or SLC25A29 or SLC22A4.
- CoA + octadecenoylcarnitine(7) <=> cis-vaccenoyl-CoA + L-carnitine in the mitochondria. MAR02662 (EC 2.3.1.7), encoded by CRAT or CPT2.
- L-carnitine [cytosol] + L-oleoylcarnitine [mitochondria] <=> L-carnitine [mitochondria] + L-oleoylcarnitine [cytosol]. MAR02664, encoded by SLC22A9 or SLC22A1 or SLC25A20 or SLC25A29 or SLC22A4. PMID 14598172, 18406340, 6361812, 8132483, 1735445, 1988962, 2351134, 2355017, 7892212.
- CoA + L-oleoylcarnitine <=> L-carnitine + oleoyl-CoA in the mitochondria. MAR02665 (EC 2.3.1.7), encoded by CRAT or CPT2. PMID 1735445, 1988962, 2355017, 6361812, 7892212.
- (9E)-octadecenoylcarnitine [cytosol] + L-carnitine [mitochondria] <=> (9E)-octadecenoylcarnitine [mitochondria] + L-carnitine [cytosol]. MAR02667, encoded by SLC22A9 or SLC22A1 or SLC25A20 or SLC25A29 or SLC22A4.
- (9E)-octadecenoyl-CoA + L-carnitine <=> (9E)-octadecenoylcarnitine + CoA in the mitochondria. MAR02668 (EC 2.3.1.7), encoded by CRAT or CPT2.
- L-carnitine [cytosol] + octadecenoylcarnitine(11) [mitochondria] <=> L-carnitine [mitochondria] + octadecenoylcarnitine(11) [cytosol]. MAR02670, encoded by SLC22A9 or SLC22A1 or SLC25A20 or SLC25A29 or SLC22A4.
- (7Z)-octadecenoyl-CoA + L-carnitine <=> CoA + octadecenoylcarnitine(11) in the mitochondria. MAR02671 (EC 2.3.1.7), encoded by CRAT or CPT2.
- (6Z,9Z)-octadecadienoylcarnitine [cytosol] + L-carnitine [mitochondria] <=> (6Z,9Z)-octadecadienoylcarnitine [mitochondria] + L-carnitine [cytosol]. MAR02673, encoded by SLC22A9 or SLC22A1 or SLC25A20 or SLC25A29 or SLC22A4.
- (6Z,9Z)-octadecadienoyl-CoA + L-carnitine <=> (6Z,9Z)-octadecadienoylcarnitine + CoA in the mitochondria. MAR02674 (EC 2.3.1.7), encoded by CRAT or CPT2.
- L-carnitine [cytosol] + nonadecanoylcarnitine [mitochondria] <=> L-carnitine [mitochondria] + nonadecanoylcarnitine [cytosol]. MAR02676, encoded by SLC22A9 or SLC22A1 or SLC25A20 or SLC25A29 or SLC22A4.
- CoA + nonadecanoylcarnitine <=> L-carnitine + nonadecanoyl-CoA in the mitochondria. MAR02677 (EC 2.3.1.7), encoded by CRAT or CPT2.
- eicosanoylcarnitine [mitochondria] + L-carnitine [cytosol] <=> eicosanoylcarnitine [cytosol] + L-carnitine [mitochondria]. MAR02679, encoded by SLC22A9 or SLC22A1 or SLC25A20 or SLC25A29 or SLC22A4.
- CoA + eicosanoylcarnitine <=> eicosanoyl-CoA + L-carnitine in the mitochondria. MAR02680 (EC 2.3.1.7), encoded by CRAT or CPT2.
- eicosenoylcarnitine(7) [mitochondria] + L-carnitine [cytosol] <=> eicosenoylcarnitine(7) [cytosol] + L-carnitine [mitochondria]. MAR02682, encoded by SLC22A9 or SLC22A1 or SLC25A20 or SLC25A29 or SLC22A4.
- (13Z)-eicosenoyl-CoA + L-carnitine <=> CoA + eicosenoylcarnitine(7) in the mitochondria. MAR02683 (EC 2.3.1.7), encoded by CRAT or CPT2.
- eicosenoylcarnitine(9) [mitochondria] + L-carnitine [cytosol] <=> eicosenoylcarnitine(9) [cytosol] + L-carnitine [mitochondria]. MAR02685, encoded by SLC22A9 or SLC22A1 or SLC25A20 or SLC25A29 or SLC22A4.
- (11Z)-eicosenoyl-CoA + L-carnitine <=> CoA + eicosenoylcarnitine(9) in the mitochondria. MAR02686 (EC 2.3.1.7), encoded by CRAT or CPT2.
- eicosenoylcarnitine(11) [mitochondria] + L-carnitine [cytosol] <=> eicosenoylcarnitine(11) [cytosol] + L-carnitine [mitochondria]. MAR02688, encoded by SLC22A9 or SLC22A1 or SLC25A20 or SLC25A29 or SLC22A4.
- 9-eicosenoyl-CoA + L-carnitine <=> CoA + eicosenoylcarnitine(11) in the mitochondria. MAR02689 (EC 2.3.1.7), encoded by CRAT or CPT2.
- (8Z,11Z)-eicosadienoylcarnitine [cytosol] + L-carnitine [mitochondria] <=> (8Z,11Z)-eicosadienoylcarnitine [mitochondria] + L-carnitine [cytosol]. MAR02691, encoded by SLC22A9 or SLC22A1 or SLC25A20 or SLC25A29 or SLC22A4.
- (8Z,11Z)-eicosadienoyl-CoA + L-carnitine <=> (8Z,11Z)-eicosadienoylcarnitine + CoA in the mitochondria. MAR02692 (EC 2.3.1.7), encoded by CRAT or CPT2.
- (5Z,8Z,11Z)-eicosatrienoylcarnitine [cytosol] + L-carnitine [mitochondria] <=> (5Z,8Z,11Z)-eicosatrienoylcarnitine [mitochondria] + L-carnitine [cytosol]. MAR02695, encoded by SLC22A9 or SLC22A1 or SLC25A20 or SLC25A29 or SLC22A4.
- (5Z,8Z,11Z)-eicosatrienoyl-CoA + L-carnitine <=> (5Z,8Z,11Z)-eicosatrienoylcarnitine + CoA in the mitochondria. MAR02697 (EC 2.3.1.7), encoded by CRAT or CPT2.
- heneicosanoylcarnitine [mitochondria] + L-carnitine [cytosol] <=> heneicosanoylcarnitine [cytosol] + L-carnitine [mitochondria]. MAR02700, encoded by SLC22A9 or SLC22A1 or SLC25A20 or SLC25A29 or SLC22A4.
- CoA + heneicosanoylcarnitine <=> heneicosanoyl-CoA + L-carnitine in the mitochondria. MAR02701 (EC 2.3.1.7), encoded by CRAT or CPT2.
- docosanoylcarnitine [mitochondria] + L-carnitine [cytosol] <=> docosanoylcarnitine [cytosol] + L-carnitine [mitochondria]. MAR02703, encoded by SLC22A9 or SLC22A1 or SLC25A20 or SLC25A29 or SLC22A4.
- CoA + docosanoylcarnitine <=> docosanoyl-CoA + L-carnitine in the mitochondria. MAR02704 (EC 2.3.1.7), encoded by CRAT or CPT2.
- docosenoylcarnitine [mitochondria] + L-carnitine [cytosol] <=> docosenoylcarnitine [cytosol] + L-carnitine [mitochondria]. MAR02706, encoded by SLC22A9 or SLC22A1 or SLC25A20 or SLC25A29 or SLC22A4.
- (13Z)-docosenoyl-CoA + L-carnitine <=> CoA + docosenoylcarnitine in the mitochondria. MAR02707 (EC 2.3.1.7), encoded by CRAT or CPT2.
- docosenoylcarnitine(11) [mitochondria] + L-carnitine [cytosol] <=> docosenoylcarnitine(11) [cytosol] + L-carnitine [mitochondria]. MAR02709, encoded by SLC22A9 or SLC22A1 or SLC25A20 or SLC25A29 or SLC22A4.
- (11Z)-docosenoyl-CoA + L-carnitine <=> CoA + docosenoylcarnitine(11) in the mitochondria. MAR02710 (EC 2.3.1.7), encoded by CRAT or CPT2.
- L-carnitine [cytosol] + octadecatrienoylcarnitine [mitochondria] <=> L-carnitine [mitochondria] + octadecatrienoylcarnitine [cytosol]. MAR02712, encoded by SLC22A9 or SLC22A1 or SLC25A20 or SLC25A29 or SLC22A4.
- CoA + octadecatrienoylcarnitine <=> L-carnitine + linolenoyl-CoA in the mitochondria. MAR02713 (EC 2.3.1.7), encoded by CRAT or CPT2.
- (6Z,9Z,12Z,15Z)-octadecatetraenoylcarnitine [cytosol] + L-carnitine [mitochondria] <=> (6Z,9Z,12Z,15Z)-octadecatetraenoylcarnitine [mitochondria] + L-carnitine [cytosol]. MAR02715, encoded by SLC22A9 or SLC22A1 or SLC25A20 or SLC25A29 or SLC22A4.
- (6Z,9Z,12Z,15Z)-octadecatetraenoyl-CoA + L-carnitine <=> (6Z,9Z,12Z,15Z)-octadecatetraenoylcarnitine + CoA in the mitochondria. MAR02716 (EC 2.3.1.7), encoded by CRAT or CPT2.
- (8Z,11Z,14Z,17Z)-eicosatetraenoylcarnitine [cytosol] + L-carnitine [mitochondria] <=> (8Z,11Z,14Z,17Z)-eicosatetraenoylcarnitine [mitochondria] + L-carnitine [cytosol]. MAR02718, encoded by SLC22A9 or SLC22A1 or SLC25A20 or SLC25A29 or SLC22A4.
- (8Z,11Z,14Z,17Z)-eicosatetraenoyl-CoA + L-carnitine <=> (8Z,11Z,14Z,17Z)-eicosatetraenoylcarnitine + CoA in the mitochondria. MAR02719 (EC 2.3.1.7), encoded by CRAT or CPT2.
- (5Z,8Z,11Z,14Z,17Z)-eicosapentaenoylcarnitine [cytosol] + L-carnitine [mitochondria] <=> (5Z,8Z,11Z,14Z,17Z)-eicosapentaenoylcarnitine [mitochondria] + L-carnitine [cytosol]. MAR02722, encoded by SLC22A9 or SLC22A1 or SLC25A20 or SLC25A29 or SLC22A4.
- (5Z,8Z,11Z,14Z,17Z)-eicosapentaenoyl-CoA + L-carnitine <=> (5Z,8Z,11Z,14Z,17Z)-eicosapentaenoylcarnitine + CoA in the mitochondria. MAR02724 (EC 2.3.1.7), encoded by CRAT or CPT2.
- (7Z,10Z,13Z,16Z,19Z)-docosapentaenoylcarnitine [cytosol] + L-carnitine [mitochondria] <=> (7Z,10Z,13Z,16Z,19Z)-docosapentaenoylcarnitine [mitochondria] + L-carnitine [cytosol]. MAR02727, encoded by SLC22A9 or SLC22A1 or SLC25A20 or SLC25A29 or SLC22A4.
- (7Z,10Z,13Z,16Z,19Z)-docosapentaenoyl-CoA + L-carnitine <=> (7Z,10Z,13Z,16Z,19Z)-docosapentaenoylcarnitine + CoA in the mitochondria. MAR02729 (EC 2.3.1.7), encoded by CRAT or CPT2.
- docosahexaenoylcarnitine [mitochondria] + L-carnitine [cytosol] <=> docosahexaenoylcarnitine [cytosol] + L-carnitine [mitochondria]. MAR02731, encoded by SLC22A9 or SLC22A1 or SLC25A20 or SLC25A29 or SLC22A4.
- (4Z,7Z,10Z,13Z,16Z,19Z)-docosahexaenoyl-CoA + L-carnitine <=> CoA + docosahexaenoylcarnitine in the mitochondria. MAR02732 (EC 2.3.1.7), encoded by CRAT or CPT2.
- (11Z,14Z,17Z)-eicosatrienoylcarnitine [cytosol] + L-carnitine [mitochondria] <=> (11Z,14Z,17Z)-eicosatrienoylcarnitine [mitochondria] + L-carnitine [cytosol]. MAR02734, encoded by SLC22A9 or SLC22A1 or SLC25A20 or SLC25A29 or SLC22A4.
- (11Z,14Z,17Z)-eicosatrienoyl-CoA + L-carnitine <=> (11Z,14Z,17Z)-eicosatrienoylcarnitine + CoA in the mitochondria. MAR02735 (EC 2.3.1.7), encoded by CRAT or CPT2.
- 13,16,19-docosatrienoylcarnitine [cytosol] + L-carnitine [mitochondria] <=> 13,16,19-docosatrienoylcarnitine [mitochondria] + L-carnitine [cytosol]. MAR02737, encoded by SLC22A9 or SLC22A1 or SLC25A20 or SLC25A29 or SLC22A4.
- 13,16,19-docosatrienoyl-CoA + L-carnitine <=> 13,16,19-docosatrienoylcarnitine + CoA in the mitochondria. MAR02738 (EC 2.3.1.7), encoded by CRAT or CPT2.
- 10,13,16,19-docosatetraenoylcarnitine [cytosol] + L-carnitine [mitochondria] <=> 10,13,16,19-docosatetraenoylcarnitine [mitochondria] + L-carnitine [cytosol]. MAR02740, encoded by SLC22A9 or SLC22A1 or SLC25A20 or SLC25A29 or SLC22A4.
- 10,13,16,19-docosatetraenoyl-CoA + L-carnitine <=> 10,13,16,19-docosatetraenoylcarnitine + CoA in the mitochondria. MAR02741 (EC 2.3.1.7), encoded by CRAT or CPT2.
- L-carnitine [cytosol] + linoleic-carnitine [mitochondria] <=> L-carnitine [mitochondria] + linoleic-carnitine [cytosol]. MAR02744, encoded by SLC22A9 or SLC22A1 or SLC25A20 or SLC25A29 or SLC22A4.
- gamma-linolenoylcarnitine [mitochondria] + L-carnitine [cytosol] <=> gamma-linolenoylcarnitine [cytosol] + L-carnitine [mitochondria]. MAR02748, encoded by SLC22A9 or SLC22A1 or SLC25A20 or SLC25A29 or SLC22A4.
- CoA + gamma-linolenoylcarnitine <=> gamma-linolenoyl-CoA + L-carnitine in the mitochondria. MAR02750 (EC 2.3.1.7), encoded by CRAT or CPT2.
- eicosatrienoylcarnitine [mitochondria] + L-carnitine [cytosol] <=> eicosatrienoylcarnitine [cytosol] + L-carnitine [mitochondria]. MAR02753, encoded by SLC22A9 or SLC22A1 or SLC25A20 or SLC25A29 or SLC22A4.
- CoA + eicosatrienoylcarnitine <=> dihomo-gamma-linolenoyl-CoA + L-carnitine in the mitochondria. MAR02754 (EC 2.3.1.7), encoded by CRAT or CPT2.
- arachidonyl-carnitine [mitochondria] + L-carnitine [cytosol] <=> arachidonyl-carnitine [cytosol] + L-carnitine [mitochondria]. MAR02757, encoded by SLC22A9 or SLC22A1 or SLC25A20 or SLC25A29 or SLC22A4.
- arachidonyl-carnitine + CoA <=> arachidonyl-CoA + L-carnitine in the mitochondria. palmitoyl-CoA:L-carnitine O-palmitoyltransferase (EC 2.3.1.7), encoded by CRAT or CPT2.
- L-carnitine [cytosol] + ocosatetraenoylcarnitine [mitochondria] <=> L-carnitine [mitochondria] + ocosatetraenoylcarnitine [cytosol]. MAR02760, encoded by SLC22A9 or SLC22A1 or SLC25A20 or SLC25A29 or SLC22A4.
- (7Z,10Z,13Z,16Z)-docosatetraenoyl-CoA + L-carnitine <=> CoA + ocosatetraenoylcarnitine in the mitochondria. MAR02761 (EC 2.3.1.7), encoded by CRAT or CPT2.
- (4Z,7Z,10Z,13Z,16Z)-docosapentaenoylcarnitine [cytosol] + L-carnitine [mitochondria] <=> (4Z,7Z,10Z,13Z,16Z)-docosapentaenoylcarnitine [mitochondria] + L-carnitine [cytosol]. MAR02764, encoded by SLC22A9 or SLC22A1 or SLC25A20 or SLC25A29 or SLC22A4.
- (4Z,7Z,10Z,13Z,16Z)-docosapentaenoyl-CoA + L-carnitine <=> (4Z,7Z,10Z,13Z,16Z)-docosapentaenoylcarnitine + CoA in the mitochondria. MAR02766 (EC 2.3.1.7), encoded by CRAT or CPT2.
- eicosadienoylcarnitine [mitochondria] + L-carnitine [cytosol] <=> eicosadienoylcarnitine [cytosol] + L-carnitine [mitochondria]. MAR02769, encoded by SLC22A9 or SLC22A1 or SLC25A20 or SLC25A29 or SLC22A4.
- (11Z,14Z)-eicosadienoyl-CoA + L-carnitine <=> CoA + eicosadienoylcarnitine in the mitochondria. MAR02770 (EC 2.3.1.7), encoded by CRAT or CPT2.
- (13Z,16Z)-docosadienoylcarnitine [cytosol] + L-carnitine [mitochondria] <=> (13Z,16Z)-docosadienoylcarnitine [mitochondria] + L-carnitine [cytosol]. MAR02772, encoded by SLC22A9 or SLC22A1 or SLC25A20 or SLC25A29 or SLC22A4.
- (13Z,16Z)-docosadienoyl-CoA + L-carnitine <=> (13Z,16Z)-docosadienoylcarnitine + CoA + H+ in the mitochondria. MAR02773 (EC 2.3.1.7), encoded by CRAT or CPT2.
- 10,13,16-docosatrienoylcarnitine [cytosol] + L-carnitine [mitochondria] <=> 10,13,16-docosatrienoylcarnitine [mitochondria] + L-carnitine [cytosol]. MAR02775, encoded by SLC22A9 or SLC22A1 or SLC25A20 or SLC25A29 or SLC22A4.
- 10,13,16-docosatrienoyl-CoA + L-carnitine <=> 10,13,16-docosatrienoylcarnitine + CoA in the mitochondria. MAR02776 (EC 2.3.1.7), encoded by CRAT or CPT2.
- 4,8-dimethylnonanoylcarnitine [cytosol] + L-carnitine [mitochondria] <=> 4,8-dimethylnonanoylcarnitine [mitochondria] + L-carnitine [cytosol]. MAR03520, no gene assigned.
- 4(R),8-dimethyl-nonanoyl-CoA + L-carnitine <=> 4,8-dimethylnonanoylcarnitine + CoA in the mitochondria. MAR03519, no gene assigned.
- 2,6-dimethylheptanoyl-carnitine [cytosol] + L-carnitine [mitochondria] <=> 2,6-dimethylheptanoyl-carnitine [mitochondria] + L-carnitine [cytosol]. MAR08418, no gene assigned.
- 2(S),6-dimethyl-heptanoyl-CoA + L-carnitine <=> 2,6-dimethylheptanoyl-carnitine + CoA in the mitochondria. MAR08417, no gene assigned.
- CoA + linoleic-carnitine => L-carnitine + linoleoyl-CoA in the mitochondria. MAR02745 (EC 2.3.1.7), encoded by CRAT or CPT2.

Genes: SLC25A20, CRAT, CPT2, CROT, SLC25A29, SLC22A9, SLC22A1, SLC22A4

Subsystem: Carnitine shuttle (mitochondrial)